Propanoate metabolism in Bacteroides plebeius (metagenomic species pangenome msp_0016)
Subsystem of Gut microbiome atlas model msp_0016, a genome-scale metabolic model of Bacteroides plebeius (metagenomic species pangenome msp_0016). It holds 16 reactions.
The model file names no subsystems; reactions are grouped by the subsystem or pathway that their identifiers have in BiGG, VMH, KEGG or MetaCyc, so a group may be only a fragment of its pathway.

- NADP + CoA + 3-Oxopropanoate → NADPH + H+ + Malonyl-CoA in the cytosol. 3-Oxopropanoate:NADP+ oxidoreductase (decarboxylating, (EC 1.2.1.18), no gene assigned.
- CoA + Propionyladenylate → AMP + Propionyl-CoA in the cytosol. Propinol adenylate:CoA ligase (AMP-forming) (EC 6.2.1.1, 6.2.1.17), no gene assigned.
- Phosphate + H+ + Propionyl-CoA ⇌ CoA + Propionyl phosphate in the cytosol. acetyl-CoA:phosphate acetyltransferase (EC 2.3.1.8), no gene assigned.
- ADP + Propionyl phosphate → ATP + H+ + Propionate in the cytosol. ATP:acetate phosphotransferase (EC 2.7.2.1, 2.7.2.15), no gene assigned.
- Propionyl-CoA + Electron-transferring flavoprotein ⇌ Acrylyl-CoA + Reduced electron-transferring flavoprotein in the cytosol. Propanoyl-CoA:(acceptor) 2,3-oxidoreductase (EC 1.3.99.3), no gene assigned.
- Lactoyl-CoA ⇌ H2O + Acrylyl-CoA in the cytosol. Lactoyl-CoA hydro-lyase (EC 4.2.1.54), no gene assigned.
- CoA + 2-Oxobutyrate + 2 Oxidizedferredoxin ⇌ CO2 + 2 H+ + Propionyl-CoA + 2 Reducedferredoxin in the cytosol. 2-oxobutanoate:ferredoxin 2-oxidoreductase (CoA-propanoylating) (EC 1.2.7.1, 1.2.7.2), no gene assigned.
- NADH + H+ + 2-Oxobutyrate → NAD + 2-Hydroxybutyrate in the cytosol. 2-Hydroxybutyrate:NAD+ oxidoreductase (EC 1.1.1.27), no gene assigned.
- PPi + Propionyladenylate → ATP + H+ + Propionate in the cytosol. Propanoate:CoA ligase (AMP-forming) (EC 6.2.1.1, 6.2.1.17), no gene assigned.
- Acetate + Acetoacetyl-CoA ⇌ Acetyl-CoA + Acetoacetate in the cytosol. Acetoacetyl-CoA:acetate CoA-transferase (EC 2.8.3.8), no gene assigned.
- NADH + H+ + L-Lactaldehyde → NAD + 1,2-Propanediol in the cytosol. Propane-1,2-diol:NAD+ oxidoreductase (EC 1.1.1.77), no gene assigned.
- 1,2-Propanediol → H2O + Propanal in the cytosol. Propane-1,2-diol hydro-lyase (EC 4.2.1.28), no gene assigned.
- NADH + H+ + Propanal → NAD + Optal in the cytosol. Propane-1,3-diol:NAD+ 1-oxidoreductase (EC 1.1.1.202), no gene assigned.
- NAD + CoA + 3-Oxo-2-methylpropanoate → NADH + H+ + L-methylmalonyl-CoA in the cytosol. 3-Oxopropanoate:NAD+ oxidoreductase (decarboxylating, (EC 1.2.1.18), no gene assigned.
- 2-Methylcitrate ⇌ H2O + cis-2-Methylaconitate in the cytosol. 2-Hydroxybutane-1,2,3-tricarboxylate hydro-lyase (EC 4.2.1.79), no gene assigned.
- CoA + 2-Oxobutyrate → Formate + Propionyl-CoA in the cytosol. Acetyl-CoA:formate C-acetyltransferase (EC 2.3.1.54), no gene assigned.